A KEGG organism pathway
Organism: Klebsiella sp. PCX (Prokaryotes > Bacteria > Enterobacteria > Klebsiella)
Projected from a reference pathway through KEGG orthologs, so not all of it need apply to this organism.
Only part of this genome's gene assignments is listed here.

[Reactions]
* 2-Hydroxy-2,4-pentadienoate => 4-Hydroxy-2-oxopentanoate. 2-Hydroxy-2,4-pentadienoate + H2O <=> 4-Hydroxy-2-oxopentanoate (R02601, EC 4.2.1.80). Catalysed by 2-keto-4-pentenoate hydratase: mhpD (GQR96_14165).
* 4-Hydroxy-2-oxopentanoate => Pyruvate + Acetaldehyde. Acetaldehyde + Pyruvate <=> 4-Hydroxy-2-oxopentanoate (R00750, EC 4.1.3.39). Catalysed by 4-hydroxy 2-oxovalerate aldolase: dmpG (GQR96_14155).
* 2-Hydroxymuconate <=> gamma-Oxalocrotonate (R03966, EC 5.3.2.6). Catalysed by 4-oxalocrotonate tautomerase: pptA (GQR96_12960).

The pathway described above: Dioxin degradation - Klebsiella sp. PCX
KEGG pathway klx00621
Class: Metabolism > Xenobiotics biodegradation and metabolism
